iYLI647 (erik40021/Modeling_iGEM): Nitrogen Metabolism
Organism: an organism or community that the file does not name
3 reactions.

reaction | equation | compartment | EC | gene rule | PMID
nitrilase | 2 H2O + Indole 3 acetonitrile => Indole 3 acetate + Ammonium | cytoplasm | 3.5.5.1 | - | -
urea carboxylase | ATP + Bicarbonate + Urea <=> H + Phosphate + ADP + Allophanate | cytoplasm | 6.3.4.6 | - | -
allophanate hydrolase | H2O + 3 H + Allophanate => 2 CO2 + 2 Ammonium | cytoplasm | 3.5.1.54 | - | -